Cardiolipin Biosynthesis CL(10:0/i-16:0/i-20:0/a-21:0) (SMP0181868, PW183560)

Organism: Homo sapiens
Category: Metabolite Pathway / Metabolic

Description
Cardiolipin (CL) is an important component of the inner mitochondrial membrane where it constitutes about 20% of the total lipid composition. It is essential for the optimal function of numerous enzymes that are involved in mitochondrial energy metabolism (Wikipedia). Cardiolipin biosynthesis occurs mainly in the mitochondria, but there also exists an alternative synthesis route for CDP-diacylglycerol that takes place in the endoplasmic reticulum. This second route may supplement this pathway. All membrane-localized enzymes are coloured dark green in the image. First, dihydroxyacetone phosphate (or glycerone phosphate) from glycolysis is used by the cytosolic enzyme glycerol-3-phosphate dehydrogenase [NAD(+)] to synthesize sn-glycerol 3-phosphate. Second, the mitochondrial outer membrane enzyme glycerol-3-phosphate acyltransferase esterifies an acyl-group to the sn-1 position of sn-glycerol 3-phosphate to form 1-acyl-sn-glycerol 3-phosphate (lysophosphatidic acid or LPA). Third, the enzyme 1-acyl-sn-glycerol-3-phosphate acyltransferase converts LPA into phosphatidic acid (PA or 1,2-diacyl-sn-glycerol 3-phosphate) by esterifying an acyl-group to the sn-2 position of the glycerol backbone. PA is then transferred to the inner mitochondrial membrane to continue cardiolipin synthesis. Fourth, magnesium-dependent phosphatidate cytidylyltransferase catalyzes the conversion of PA into CDP-diacylglycerol. Fifth, CDP-diacylglycerol--glycerol-3-phosphate 3-phosphatidyltransferase synthesizes phosphatidylglycerophosphate (PGP). Sixth, phosphatidylglycerophosphatase and protein-tyrosine phosphatase dephosphorylates PGP to form phosphatidylglycerol (PG). Last, cardiolipin synthase catalyzes the synthesis of cardiolipin by transferring a phosphatidyl group from a second CDP-diacylglycerol to PG. It requires a divalent metal cation cofactor.

Proteins
Glycerol-3-phosphate dehydrogenase [NAD(+)], cytoplasmic (GPD1, P21695); 1-Acyl-sn-glycerol-3-phosphate acyltransferase epsilon (AGPAT5, Q9NUQ2); Phosphatidate cytidylyltransferase 2 (CDS2, O95674); CDP-diacylglycerol--glycerol-3-phosphate 3-phosphatidyltransferase, mitochondrial (PGS1, Q32NB8); Phosphatidylglycerophosphatase and protein-tyrosine phosphatase 1 (PTPMT1, Q8WUK0); Cardiolipin synthase (CRLS1, Q9UJA2); Glycerol-3-phosphate acyltransferase

Genes in the diagram
GPAM

Metabolites
CDP-DG(i-20:0/a-21:0); Coenzyme A; Cytidine monophosphate; Cytidine triphosphate; Decanoyl-CoA; Dihydroxyacetone phosphate; Glycerol 3-phosphate; Hydrogen Ion; Isohexadecanoyl-CoA; LysoPA(10:0/0:0); NAD; NADH; PA(10:0/i-16:0); PG(16:0/16:0); Phosphate; Pyrophosphate; Water

Reactions among these elements
1. Dihydroxyacetone phosphate + NADH => Glycerol 3-phosphate + NAD; catalysed by Glycerol-3-phosphate dehydrogenase [NAD(+)], cytoplasmic (GPD1)
2. Decanoyl-CoA + Glycerol 3-phosphate => Coenzyme A + LysoPA(10:0/0:0); catalysed by Glycerol-3-phosphate acyltransferase (GPAM), glycerol-3-phosphate acyltransferase
3. LysoPA(10:0/0:0) + Isohexadecanoyl-CoA => Coenzyme A + PA(10:0/i-16:0); catalysed by 1-Acyl-sn-glycerol-3-phosphate acyltransferase epsilon

References
PMID 16678169, PMID 21173190, PMID 22409430, PMID 18238778, PMID 16460752, PMID 24549054, PMID 7772607, PMID 14702039, PMID 17974005